# Cardiolipin Biosynthesis CL(i-14:0/i-13:0/i-18:0/a-25:0) (SMP0062190, PW063142)

Organism: Homo sapiens
Category: Disease

## Summary
Cardiolipin (CL) is an important component of the inner mitochondrial membrane where it constitutes about 20% of the total lipid composition. It is essential for the optimal function of numerous enzymes that are involved in mitochondrial energy metabolism. (Wikipedia) Cardiolipin biosynthesis occurs mainly in the mitochondria, but there also exists an alternative synthesis route for CDP-diacylglycerol that takes place in the endoplasmic reticulum. This second route may supplement this pathway. All membrane-localized enzymes are coloured dark green in the image. First, dihydroxyacetone phosphate (or glycerone phosphate) from glycolysis is used by the cytosolic enzyme glycerol-3-phosphate dehydrogenase [NAD(+)] to synthesize sn-glycerol 3-phosphate. Second, the mitochondrial outer membrane enzyme glycerol-3-phosphate acyltransferase esterifies an acyl-group to the sn-1 position of sn-glycerol 3-phosphate to form 1-acyl-sn-glycerol 3-phosphate (lysophosphatidic acid or LPA). Third, the enzyme 1-acyl-sn-glycerol-3-phosphate acyltransferase converts LPA into phosphatidic acid (PA or 1,2-diacyl-sn-glycerol 3-phosphate) by esterifying an acyl-group to the sn-2 position of the glycerol backbone. PA is then transferred to the inner mitochondrial membrane to continue cardiolipin synthesis. Fourth, magnesium-dependent phosphatidate cytidylyltransferase catalyzes the conversion of PA into CDP-diacylglycerol. Fifth, CDP-diacylglycerol--glycerol-3-phosphate 3-phosphatidyltransferase synthesizes phosphatidylglycerophosphate (PGP). Sixth, phosphatidylglycerophosphatase and protein-tyrosine phosphatase dephosphorylates PGP to form phosphatidylglycerol (PG). Last, cardiolipin synthase catalyzes the synthesis of cardiolipin by transferring a phosphatidyl group from a second CDP-diacylglycerol to PG. It requires a divalent metal cation cofactor. Newly synthesized cardiolipins undergo remodeling, a process carried out by the enzyme tafazzin. A mutated tafazzin gene disrupts this post-synthetic remodeling and causes Barth syndrome (BTHS), an X-linked human disease (PMID: 16973164). BTHS patients seem to lack acyl specificity and consequently, many potential cardiolipin species can exist (PMID: 16226238).

## Reactions and transport
1. NADH + Dihydroxyacetone phosphate + Hydrogen Ion => NAD + Glycerol 3-phosphate; catalysed by Glycerol-3-phosphate dehydrogenase [NAD(+)], cytoplasmic (GPD1)
2. Isotetradecanoyl-CoA + Glycerol 3-phosphate => Coenzyme A + LPA(i-14:0/0:0); catalysed by Glycerol-3-phosphate acyltransferase 1, mitochondrial (GPAM)
3. LPA(i-14:0/0:0) + Isotridecanoyl-CoA => PA(i-14:0/i-13:0) + Coenzyme A; catalysed by 1-acyl-sn-glycerol-3-phosphate acyltransferase epsilon (AGPAT5)
4. PA(i-14:0/i-13:0) + Cytidine triphosphate => CDP-DG(i-14:0/i-13:0) + Pyrophosphate; catalysed by Phosphatidate cytidylyltransferase 2 (CDS2); EC 2.7.7.41
5. CDP-DG(i-14:0/i-13:0) + Glycerol 3-phosphate => Cytidine monophosphate + PGP(i-14:0/i-13:0); catalysed by CDP-diacylglycerol--glycerol-3-phosphate 3-phosphatidyltransferase, mitochondrial (PGS1); EC 2.7.8.5
6. Water + PGP(i-14:0/i-13:0) => PG(i-14:0/i-13:0) + Phosphate; catalysed by Phosphatidylglycerophosphatase and protein-tyrosine phosphatase 1 (PTPMT1)
7. PG(i-14:0/i-13:0) + CDP-DG(i-18:0/a-25:0) => Cytidine monophosphate + CL(i-14:0/i-13:0/i-18:0/a-25:0); catalysed by Cardiolipin synthase (CRLS1)

## Linked pathways
Glycolysis via Dihydroxyacetone phosphate

## Proteins
Phosphatidate cytidylyltransferase 2 (CDS2, O95674); Cardiolipin synthase (CRLS1, Q9UJA2); CDP-diacylglycerol--glycerol-3-phosphate 3-phosphatidyltransferase, mitochondrial (PGS1, Q32NB8); Glycerol-3-phosphate acyltransferase 1, mitochondrial (GPAM, Q9HCL2); Glycerol-3-phosphate dehydrogenase [NAD(+)], cytoplasmic (GPD1, P21695); Phosphatidylglycerophosphatase and protein-tyrosine phosphatase 1 (PTPMT1, Q8WUK0); 1-acyl-sn-glycerol-3-phosphate acyltransferase epsilon (AGPAT5, Q9NUQ2)

## Metabolites
CDP-DG(i-14:0/i-13:0); CDP-DG(i-18:0/a-25:0); CL(i-14:0/i-13:0/i-18:0/a-25:0); Coenzyme A; Cytidine monophosphate; Cytidine triphosphate; Dihydroxyacetone phosphate; Glycerol 3-phosphate; Hydrogen Ion; Isotetradecanoyl-CoA; Isotridecanoyl-CoA; LPA(i-14:0/0:0); NAD; NADH; PA(i-14:0/i-13:0); PG(i-14:0/i-13:0); PGP(i-14:0/i-13:0); Phosphate; Pyrophosphate; Water

## References
PMID 16678169, PMID 21173190, PMID 22409430, PMID 18238778, PMID 16460752, PMID 24549054, PMID 7772607, PMID 14702039, PMID 17974005